Transport, periplasmatic in an organism or community that the file does not name
Subsystem of E. coli iJR904 (bioasp/meneco-pp), a genome-scale metabolic model of an organism or community that the file does not name. It holds 6 reactions.
The model file names no subsystems; reactions are grouped by the subsystem or pathway that their identifiers have in BiGG, VMH, KEGG or MetaCyc, so a group may be only a fragment of its pathway.

- ala-L [periplasm] + H+ [periplasm] ⇌ H+ [cytosol] + ala-L [cytosol]. ALAt2rpp, no gene assigned.
- asp-L [periplasm] + H+ [periplasm] ⇌ H+ [cytosol] + asp-L [cytosol]. ASPt2rpp, no gene assigned.
- Cytidine [periplasm] + H+ [periplasm] ⇌ H+ [cytosol] + Cytidine [cytosol]. CYTDt2rpp, no gene assigned.
- Glycine [periplasm] + H+ [periplasm] ⇌ H+ [cytosol] + Glycine [cytosol]. GLYt2rpp, no gene assigned.
- H+ [periplasm] + Thymidine C10H14N2O5 [periplasm] ⇌ Thymidine C10H14N2O5 [cytosol] + H+ [cytosol]. THMDt2rpp, no gene assigned.
- H+ [periplasm] + Uridine [periplasm] ⇌ H+ [cytosol] + Uridine [cytosol]. URIt2rpp, no gene assigned.